Primary bile acid biosynthesis in an organism or community that the file does not name
Subsystem of Automatically generated from KEGG database (eljungqvist/eciGEL), a genome-scale metabolic model of an organism or community that the file does not name. It holds 4 reactions and 1 gene.

1. 3alpha,7alpha,12alpha-trihydroxy-5beta-cholestan-26-oyl-CoA 25-epimerase (R08734), EC 5.1.99.4
   (25R)-3alpha,7alpha,12alpha-Trihydroxy-5beta-cholestan-26-oyl-CoA → (25S)-3alpha,7alpha,12alpha-Trihydroxy-5beta-cholestan-26-oyl-CoA  (cytosol)
   Genes: IB49_16830
   Note: Included by getKEGGModelForOrganism (using HMMs)

2. 3alpha,7alpha,12alpha-trihydroxy-5beta-cholestan-26-oyl-CoA 25-epimerase (reversible) (R08734_REV), EC 5.1.99.4
   (25S)-3alpha,7alpha,12alpha-Trihydroxy-5beta-cholestan-26-oyl-CoA → (25R)-3alpha,7alpha,12alpha-Trihydroxy-5beta-cholestan-26-oyl-CoA  (cytosol)
   Genes: IB49_16830
   Note: Included by getKEGGModelForOrganism (using HMMs)

3. 3alpha,7alpha-dihydroxy-5beta-cholestanoyl-CoA 25-epimerase (R08739), EC 5.1.99.4
   (25R)-3alpha,7alpha-Dihydroxy-5beta-cholestanoyl-CoA → (25S)-3alpha,7alpha-Dihydroxy-5beta-cholestanoyl-CoA  (cytosol)
   Genes: IB49_16830
   Note: Included by getKEGGModelForOrganism (using HMMs)

4. 3alpha,7alpha-dihydroxy-5beta-cholestanoyl-CoA 25-epimerase (reversible) (R08739_REV), EC 5.1.99.4
   (25S)-3alpha,7alpha-Dihydroxy-5beta-cholestanoyl-CoA → (25R)-3alpha,7alpha-Dihydroxy-5beta-cholestanoyl-CoA  (cytosol)
   Genes: IB49_16830
   Note: Included by getKEGGModelForOrganism (using HMMs)